Lactobacillus johnsonii strain UMNLJ114 (Tjmoutinho/Lactobacillus): D-Glutamine and D-glutamate metabolism
Organism: Lactobacillus johnsonii
3 reactions and 2 genes.
The model file names no subsystems; reactions are grouped by the subsystem or pathway that their identifiers have in BiGG, VMH, KEGG or MetaCyc, so a group may be only a fragment of its pathway.

1. glutamate racemase (rxn00193_c), EC 5.1.1.3
   L-Glutamate <-> D-Glutamate  (cytosol)
   Genes: 33959_._337_._peg_._692

2. UDP-N-acetylmuramoyl-L-alanine:D-glutamate ligase(ADP-forming) (rxn02008_c), EC 6.3.2.9
   ATP + D-Glutamate + UDP-N-acetylmuramoyl-L-alanine -> ADP + Phosphate + H+ + UDP-N-acetylmuramoyl-L-alanyl-D-glutamate  (cytosol)
   Genes: 33959_._337_._peg_._1230

3. UDP-N-acetylmuramate:L-alanine ligase (ADP-forming) (rxn02286_c), EC 6.3.2.8
   ATP + L-Alanine + UDP-MurNAc -> ADP + Phosphate + H+ + UDP-N-acetylmuramoyl-L-alanine  (cytosol)

Genes: 33959_._337_._peg_._1230, 33959_._337_._peg_._692